Nostoc-punctiforme (paromita98/RECONSTRUCTION-OF-GENOME-SCALE-METABOLIC-MODEL): 2'-deoxy-alpha-D-ribose 1-phosphate degradation
Organism: Nostoc punctiforme
4 reactions.

- Ribose 1-phosphate <=> ribose-5-phosphate in the cytosol. D-Ribose 1,5-phosphomutase (EC 5.4.2.2, 2.7.5.1), no gene assigned.
- deoxyribose-1-phosphate <=> deoxyribose-5-phosphate in the cytosol. 2-Deoxy-D-ribose 1-phosphate 1,5-phosphomutase (EC 5.4.2.7, 2.7.5.6), no gene assigned.
- deoxyribose-5-phosphate <=> Acetaldehyde + Glyceraldehyde3-phosphate in the cytosol. 2-deoxy-D-ribose-5-phosphate acetaldehyde-lyase (D-glyceraldehyde-3-phosphate-forming) (EC 4.1.2.4), no gene assigned.
- Ribose 1-phosphate <=> alpha-D-Ribose 5-phosphate in the cytosol. D-Ribose 1,5-phosphomutase (EC 5.4.2.2, 2.7.5.1), no gene assigned.